Path2Models BMID000000140386: Histidine metabolism
Organism: Deinococcus deserti (strain VCD115 / DSM 17065 / LMG 22923)
19 reactions and 35 genes.
The model assigns no subsystems; reactions are grouped by the KEGG pathway of their KEGG reaction, so a group may be only a fragment of its pathway. Arrows are two-way because the pipeline did not curate directions.

reaction | equation | compartment | EC | gene rule | PMID
MNXR55662_i: 4-imidazolone-5-propanoate amidohydrolase | H(+) + H2O + 4-Imidazolone-5-propanoate <=> H(+) + N-formimidoyl-L-glutamate(1-) | intracellular | 3.5.2.7 | Deide_15230 or MetaCyc_GHOM_1736_MONOMER | -
MNXR33152_i: N-Formimino-L-glutamate formiminohydrolase | H2O + N-formimidoyl-L-glutamate(1-) <=> formamide + L-glutamate | intracellular | 3.5.3.8 | MetaCyc_GHOM_1737_MONOMER | -
MNXR31722_i: 5-Amino-2-oxopentanoate:2-oxoglutarate aminotransferase | 3-(imidazol-4-yl)-2-oxopropyl phosphate(2-) + L-glutamate <=> L-histidinol phosphate(1-) + 2-oxoglutarate | intracellular | 2.6.1.9 | Deide_02400 or Deide_2p01710 or MetaCyc_GHOM_3460_MONOMER or MetaCyc_GHOM_268_MONOMER | -
MNXR14553_i: R00270 | H(+) + H2O + 4-oxoglutaramate <=> H(+) + NH4(+) + 2-oxoglutarate | intracellular | - | - | -
MNXR2963_i: L-histidine ammonia-lyase (urocanate-forming) | NH4(+) + trans-urocanate <=> L-histidine zwitterion | intracellular | 4.3.1.3 | Deide_15220 or MetaCyc_GHOM_1735_MONOMER | -
MNXR59227_i: L-histidinal:NAD+ oxidoreductase | H2O + L-histidinal + NAD(+) <=> 2 H(+) + NADH(2-) + L-histidine zwitterion | intracellular | 1.1.1.23 | Deide_03740 or MetaCyc_GHOM_422_MONOMER | -
MNXR3098_i: Imidazole acetaldehyde:NAD+ oxidoreductase | 2 H(+) + NADH(2-) + imidazole-4-acetate <=> imidazole-4-acetaldehyde + H2O + NAD(+) | intracellular | 1.2.1.3 | Deide_21140 or Deide_2p00500 or MetaCyc_GHOM_3280_MONOMER or MetaCyc_GHOM_2403_MONOMER | -
MNXR58251_i: L-Histidinol:NAD+ oxidoreductase | H(+) + NADH(2-) + L-histidinal <=> L-histidinol(1+) + NAD(+) | intracellular | 1.1.1.23 | Deide_03740 or MetaCyc_GHOM_422_MONOMER | -
MNXR2969_i: L-Histidinol-phosphate phosphohydrolase | L-histidinol(1+) + phosphate <=> L-histidinol phosphate(1-) + H2O | intracellular | 3.1.3.15 | Deide_07040 or MetaCyc_GHOM_807_MONOMER | -
MNXR3522_i: N-Methylhistamine:oxygen oxidoreductase (deaminating) (copper-containing) | H2O + N(tele)-methylhistaminium + dioxygen <=> NH4(+) + hydrogen peroxide + 1-methylimidazole-4-acetaldehyde | intracellular | 1.4.3.4 | Deide_2p01780 | -
MNXR31741_i: R04558 | H(+) + D-erythro-1-(imidazol-4-yl)glycerol 3-phosphate(2-) + 5-amino-1-(5-phospho-D-ribosyl)imidazole-4-carboxamide(2-) + L-glutamate <=> 5-[(5-phospho-1-deoxy-D-ribulos-1-ylimino)methylamino]-1-(5-phospho-D-ribosyl)imidazole-4-carboxamide + L-glutamine zwitterion | intracellular | 2.4.2.-, 4.1.3.- | Deide_17850 or Deide_09190 or MetaCyc_GHOM_1043_MONOMER or MetaCyc_GHOM_2029_MONOMER | -
MNXR4439_i: N-(5'-Phospho-D-ribosylformimino)-5-amino-1- (5''-phospho-D-ribosyl)-4-imidazolecarboxamide ketol-isomerase | 1-(5-phospho-D-ribosyl)-5-[(5-phospho-D-ribosylamino)methylideneamino]imidazole-4-carboxamide(4-) <=> 5-[(5-phospho-1-deoxy-D-ribulos-1-ylimino)methylamino]-1-(5-phospho-D-ribosyl)imidazole-4-carboxamide | intracellular | 5.3.1.16 | Deide_20190 or MetaCyc_GHOM_2283_MONOMER | -
MNXR31971_i: N-Formyl-L-glutamate amidohydrolase | formate + L-glutamate <=> N-formyl-L-glutamate(2-) + H2O | intracellular | 3.5.1.68 | MetaCyc_GHOM_1626_MONOMER | -
MNXR56038_i: 4,5-Dihydro-4-oxo-5-imidazolepropanoate hydro-lyase | H(+) + 4-Imidazolone-5-propanoate <=> H(+) + H2O + trans-urocanate | intracellular | 4.2.1.49 | Deide_15250 or MetaCyc_GHOM_1738_MONOMER | -
MNXR55088_i: 1-(5-phospho-D-ribosyl)-ATP:diphosphate phospho-alpha-D-ribosyl-transferase | ATP + 5-phosphoribosyl diphosphate <=> diphosphate(3-) + 1-(5-phospho-D-ribosyl)-ATP | intracellular | 2.4.2.17 | Deide_12900 or Deide_12910 or MetaCyc_GHOM_1463_MONOMER or MetaCyc_GHOM_1464_MONOMER | -
MNXR4426_i: Phosphoribosyl-ATP pyrophosphohydrolase | H(+) + diphosphate(3-) + 1-(5-phosphoribosyl)-5'-AMP <=> 1-(5-phospho-D-ribosyl)-ATP + H2O | intracellular | 3.6.1.31 | Deide_17860 or MetaCyc_GHOM_2030_MONOMER | -
MNXR3090_i: D-erythro-1-(Imidazol-4-yl)glycerol 3-phosphate hydro-lyase | 3-(imidazol-4-yl)-2-oxopropyl phosphate(2-) + H2O <=> D-erythro-1-(imidazol-4-yl)glycerol 3-phosphate(2-) | intracellular | 4.2.1.19 | Deide_09180 or MetaCyc_GHOM_1042_MONOMER | -
MNXR4424_i: 1-(5-phospho-D-ribosyl)-AMP 1,6-hydrolase | 1-(5-phospho-D-ribosyl)-5-[(5-phospho-D-ribosylamino)methylideneamino]imidazole-4-carboxamide(4-) <=> 1-(5-phosphoribosyl)-5'-AMP + H2O | intracellular | 3.5.4.19 | Deide_17860 or MetaCyc_GHOM_2030_MONOMER | -
MNXR59621_i: R04282 | H(+) + H2O + 4-Imidazolone-5-propanoate <=> H(+) + formyl-isoglutamine | intracellular | - | - | -